Model Exported from COBRA Toolbox (emilpaulitz/PCM): Pantothenate and CoA biosynthesis
Organism: Arabidopsis thaliana
7 reactions and 8 genes.

1. L-Valine:2-oxoglutarate aminotransferase (R01214), EC 2.6.1.42
   alpha-Ketoglutarate, 2-Oxoglutarate + L-Valine <-> Glutamate + 3-Methyl-2-oxobutanoate  (chloroplast)
   Genes: LOC11434910
   Rhea 24813, 24814; KEGG R01214; MetaNetX MNXR96230

2. (R)-2,3-Dihydroxy-3-methylbutanoate hydro-lyase (R04441), EC 4.2.1.9
   (R)-2,3-dihydroxy-3-methylbutanoate <-> H2O, water + 3-Methyl-2-oxobutanoate  (chloroplast)
   Genes: LOC11422645 or lcl_NC_053043.1_prot_XP_003597071.1_3853
   Rhea 20936, 20937; KEGG R04441; MetaNetX MNXR97358

3. 3-aminopropanal:NAD+ oxidoreductase (R00904), EC 1.2.1.19, 1.2.1.3, 1.2.1.5
   H2O, water + NAD+ + 3-Aminopropanal -> NADH + H+, proton + beta-Alanine  (chloroplast)
   Genes: ALDH3I1 or ALDH10A8
   Rhea 30695, 30696; KEGG R00904; MetaNetX MNXR152952
   Note: Imported from aragem model, gpr from Uniprot

4. (R)-2,3-dihydroxy-3-methylbutanoate:NADP+ oxidoreductase (isomerizing) (R04439), EC 1.1.1.86
   NADP+ + (R)-2,3-dihydroxy-3-methylbutanoate <-> NADPH + H+, proton + 2-Acetolactate  (chloroplast)
   Genes: LOC11418347 or lcl_NC_053045.1_prot_XP_003607572.1_3364
   Rhea 22068, 22069; KEGG R04439; MetaNetX MNXR173045

5. 5,6-Dihydrouracil:NADP+ oxidoreductase (R00978), EC 1.3.1.2
   NADP+ + 5,6-Dihydrouracil <-> NADPH + H+, proton + Uracil  (chloroplast)
   Genes: PYD1
   Rhea 18093, 18094; KEGG R00978; MetaNetX MNXR198955

6. 3-ureidopropanoate amidohydrolase (R00905), EC 3.5.1.6
   H2O, water + H+, proton + 3-Ureidopropionate -> CO2, carbon dioxide + Ammonia + beta-Alanine  (chloroplast)
   Genes: unknown gene
   Rhea 11184, 11185; KEGG R00905; MetaNetX MNXR96347
   Note: Evidence and GPR from Uniprot or BRENDA

7. 5,6-dihydrouracil amidohydrolase (R02269), EC 3.5.2.2
   H2O, water + 5,6-Dihydrouracil <-> 3-Ureidopropionate  (chloroplast)
   Genes: unknown gene
   Rhea 16121, 16122; KEGG R02269; MetaNetX MNXR97432
   Note: Evidence and GPR from Uniprot or BRENDA